Lactobacillus plantarum strain L31-1 (Tjmoutinho/Lactobacillus): Alanine, aspartate and glutamate metabolism
Organism: Lactiplantibacillus plantarum
14 reactions and 19 genes.
The model file names no subsystems; reactions are grouped by the subsystem or pathway that their identifiers have in BiGG, VMH, KEGG or MetaCyc, so a group may be only a fragment of its pathway.

1. Succinate-semialdehyde:NADP+ oxidoreductase (rxn00509_c), EC 1.2.1.16, 1.2.1.79
   H2O + NADP + 4-Oxobutanoate => NADPH + Succinate + 2 H+  (cytosol)
   Genes: 1590_._150_._peg_._2043

2. N-Acetyl-L-aspartate amidohydrolase (rxn00345_c), EC 3.5.1.15
   H2O + N-Acetyl-L-aspartate <=> Acetate + L-Aspartate  (cytosol)
   Genes: 1590_._150_._peg_._2562

3. L-aspartate:L-glutamine amido-ligase (AMP-forming) (rxn00416_c), EC 6.3.5.4
   H2O + ATP + L-Aspartate + L-Glutamine => PPi + AMP + L-Glutamate + 2 H+ + L-Asparagine  (cytosol)
   Genes: 1590_._150_._peg_._936

4. L-Glutamate:ammonia ligase (ADP-forming) (rxn00187_c), EC 6.3.1.2
   ATP + NH3 + L-Glutamate => ADP + Phosphate + L-Glutamine + H+  (cytosol)
   Genes: 1590_._150_._peg_._2456

5. L-Glutamate:NADP+ oxidoreductase (deaminating) (rxn00184_c), EC 1.4.1.3, 1.4.1.4
   H2O + NADP + L-Glutamate <=> NADPH + NH3 + 2-Oxoglutarate + H+  (cytosol)
   Genes: 1590_._150_._peg_._407

6. L-Aspartate:2-oxoglutarate aminotransferase (rxn00260_c), EC 2.6.1.1
   2-Oxoglutarate + L-Aspartate <=> L-Glutamate + Oxaloacetate  (cytosol)
   Genes: 1590_._150_._peg_._1088 or 1590_._150_._peg_._1367 or 1590_._150_._peg_._2303 or 1590_._150_._peg_._2305 or 1590_._150_._peg_._312 or 1590_._150_._peg_._313 or 1590_._150_._peg_._343

7. L-glutamate 1-carboxy-lyase (4-aminobutanoate-forming) (rxn00194_c), EC 4.1.1.15
   L-Glutamate + H+ => CO2 + GABA  (cytosol)
   Genes: 1590_._150_._peg_._1852

8. L-Asparagine amidohydrolase (rxn00342_c), EC 3.5.1.1, 3.5.1.38
   H2O + L-Asparagine => NH3 + L-Aspartate  (cytosol)
   Genes: 1590_._150_._peg_._1035

9. L-Aspartate:ammonia ligase (AMP-forming) (rxn00340_c), EC 6.3.1.1, 6.3.5.4
   ATP + NH3 + L-Aspartate => PPi + AMP + 2 H+ + L-Asparagine  (cytosol)
   Genes: 1590_._150_._peg_._956

10. L-Citrulline:L-aspartate ligase (AMP-forming) (rxn01434_c), EC 6.3.4.5
   ATP + L-Aspartate + Citrulline <=> PPi + AMP + 2 H+ + L-Argininosuccinate  (cytosol)
   Genes: 1590_._150_._peg_._529

11. 2-(Nomega-L-arginino)succinate arginine-lyase (fumarate-forming) (rxn00802_c), EC 4.3.2.1
   L-Argininosuccinate <=> L-Arginine + Fumarate  (cytosol)
   Genes: 1590_._150_._peg_._528

12. L-Aspartate ammonia-lyase (rxn00347_c), EC 3.5.1.38, 4.3.1.1
   L-Aspartate <=> NH3 + Fumarate  (cytosol)
   Genes: 1590_._150_._peg_._744

13. Succinate-semialdehyde:NAD+ oxidoreductase (rxn00508_c), EC 1.2.1.16, 1.2.1.24
   H2O + NAD + 4-Oxobutanoate => NADH + Succinate + 2 H+  (cytosol)
   Genes: 1590_._150_._peg_._2043

14. Carbon-dioxide:ammonia ligase (ADP-forming,carbamate-phosphorylating) (rxn00113_c), EC 6.3.4.16, 6.3.4.16-
   H2O + 2 ATP + CO2 + NH3 <=> 2 ADP + Phosphate + 3 H+ + Carbamoylphosphate  (cytosol)
   Genes: 1590_._150_._peg_._625